Pathway: C5-Branched dibasic acid metabolism - Mycobacterium sp. EPa45
KEGG pathway mye00660
Organism: Mycobacterium sp. EPa45 (Prokaryotes > Bacteria > Actinomycetota > Mycobacterium)
Genes are placed on KEGG's reference pathway by orthology. The organism may not use every step.
Class: Metabolism > Carbohydrate metabolism

[Isoleucine biosynthesis, pyruvate => 2-oxobutanoate (module M00535, partly present)]
Step 1: Pyruvate => (R)-2-Methylmalate. Reaction R07399. No gene is listed for this step.
Step 2: (R)-2-Methylmalate <=> 2-Methylmaleate. (R)-2-Methylmalate <=> 2-Methylmaleate + H2O (R03896, EC 4.2.1.35). Catalysed by 3-isopropylmalate/(R)-2-methylmalate dehydratase large subunit: AB431_10460; 3-isopropylmalate/(R)-2-methylmalate dehydratase small subunit: AB431_10465.
Step 3: 2-Methylmaleate <=> D-erythro-3-Methylmalate. 2-Methylmaleate + H2O <=> D-erythro-3-Methylmalate (R03898, EC 4.2.1.35). Catalysed by 3-isopropylmalate/(R)-2-methylmalate dehydratase large subunit: AB431_10460; 3-isopropylmalate/(R)-2-methylmalate dehydratase small subunit: AB431_10465.
Step 4: D-erythro-3-Methylmalate <=> 2-Oxobutanoate. 2-Oxobutanoate + CO2 + NADH + H+ <=> D-erythro-3-Methylmalate + NAD+ (R00994, EC 1.1.1.85). Catalysed by 3-isopropylmalate dehydrogenase: AB431_10420.

[Further reactions]
* Pyruvate => (S)-2-Acetolactate. (S)-2-Acetolactate + CO2 <=> 2 Pyruvate (R00226, EC 2.2.1.6). Catalysed by acetolactate synthase I/II/III large subunit: AB431_05820, AB431_10390, AB431_26235, AB431_08560; acetolactate synthase I/III small subunit: AB431_10395.
* Itaconate <=> Itaconyl-CoA. ATP + Itaconate + CoA <=> ADP + Orthophosphate + Itaconyl-CoA (R02404, EC 6.2.1.5). Catalysed by succinyl-CoA synthetase alpha subunit: AB431_24080; succinyl-CoA synthetase beta subunit: AB431_24085.
* Itaconyl-CoA <=> Itaconate. Succinyl-CoA + Itaconate <=> Succinate + Itaconyl-CoA (R02407, EC 2.8.3.-). Catalysed by itaconate CoA-transferase: AB431_21780.
* (S)-2-Methylmalate <=> (3S)-Citramalyl-CoA. Succinyl-CoA + (S)-2-Methylmalate <=> Succinate + (3S)-Citramalyl-CoA (R03154, EC 2.8.3.22). Catalysed by itaconate CoA-transferase: AB431_21780.
